One subsystem of Pseudomonas aeruginosa NCGM2 S1 (Bhagyasri20/ScRNA_seq), a genome-scale metabolic model of Pseudomonas aeruginosa: 15 reactions and 4 genes.
The model file names no subsystems; reactions are grouped by the subsystem or pathway that their identifiers have in BiGG, VMH, KEGG or MetaCyc, so a group may be only a fragment of its pathway.

- L-alanyl-L-aspartate + H2O ⇌ L-alanine + L-aspartate in the cytosol. Hydrolysis of L-alanyl-L-aspartate, encoded by 1089456.5.peg.4191 or (1089456.5.peg.3780 or 1089456.5.peg.4769) or 1089456.5.peg.5001.
- L-alanyl-L-glutamine + H2O ⇌ L-alanine + L-glutamine in the cytosol. Hydrolysis of L-alanyl-L-glutamine, encoded by 1089456.5.peg.4191 or (1089456.5.peg.3780 or 1089456.5.peg.4769) or 1089456.5.peg.5001.
- L-alanyl-L-glutamate + H2O ⇌ L-alanine + L-glutamate in the cytosol. Hydrolysis of L-alanyl-L-glutamate, encoded by 1089456.5.peg.4191 or (1089456.5.peg.3780 or 1089456.5.peg.4769) or 1089456.5.peg.5001.
- L-alanylglycine + H2O ⇌ L-alanine + Glycine in the cytosol. Hydrolysis of L-alanylglycine, encoded by 1089456.5.peg.4191 or (1089456.5.peg.3780 or 1089456.5.peg.4769) or 1089456.5.peg.5001.
- L-alanyl-L-histidine + H2O ⇌ L-alanine + L-histidine in the cytosol. Hydrolysis of L-alanyl-L-histidine, encoded by 1089456.5.peg.4191 or (1089456.5.peg.3780 or 1089456.5.peg.4769) or 1089456.5.peg.5001.
- L-alanyl-L-leucine + H2O ⇌ L-alanine + L-leucine in the cytosol. Hydrolysis of L-alanyl-L-leucine, encoded by 1089456.5.peg.4191 or (1089456.5.peg.3780 or 1089456.5.peg.4769) or 1089456.5.peg.5001.
- L-alanyl-L-threonine + H2O ⇌ L-alanine + L-threonine in the cytosol. Hydrolysis of L-alanyl-L-threonine, encoded by 1089456.5.peg.4191 or (1089456.5.peg.3780 or 1089456.5.peg.4769) or 1089456.5.peg.5001.
- H2O + L-methionyl-L-alanine ⇌ L-alanine + L-methionine in the cytosol. Hydrolysis of L-methionyl-L-alanine, encoded by (1089456.5.peg.3780 or 1089456.5.peg.4769) or 1089456.5.peg.5001 or 1089456.5.peg.4191.
- Glycyl-L-methionine + H2O ⇌ Glycine + L-methionine in the cytosol. Hydrolysis of Glycyl-L-methionine, encoded by 1089456.5.peg.4191 or (1089456.5.peg.3780 or 1089456.5.peg.4769) or 1089456.5.peg.5001.
- Glycyl-L-asparagine + H2O ⇌ L-asparagine + Glycine in the cytosol. Hydrolysis of Glycyl-L-asparagine, encoded by 1089456.5.peg.4191 or (1089456.5.peg.3780 or 1089456.5.peg.4769) or 1089456.5.peg.5001.
- Glycyl-L-aspartate + H2O ⇌ L-aspartate + Glycine in the cytosol. Hydrolysis of Glycyl-L-aspartate, encoded by 1089456.5.peg.4191 or (1089456.5.peg.3780 or 1089456.5.peg.4769) or 1089456.5.peg.5001.
- Glycyl-L-glutamine + H2O ⇌ L-glutamine + Glycine in the cytosol. Hydrolysis of Glycyl-L-glutamine, encoded by 1089456.5.peg.4191 or (1089456.5.peg.3780 or 1089456.5.peg.4769) or 1089456.5.peg.5001.
- Glycyl-L-glutamate + H2O ⇌ L-glutamate + Glycine in the cytosol. Hydrolysis of Glycyl-L-glutamate, encoded by 1089456.5.peg.4191 or (1089456.5.peg.3780 or 1089456.5.peg.4769) or 1089456.5.peg.5001.
- Glycyl-L-tyrosine + H2O ⇌ Glycine + L-tyrosine in the cytosol. Hydrolysis of Glycyl-L-tyrosine, encoded by 1089456.5.peg.4191 or (1089456.5.peg.3780 or 1089456.5.peg.4769) or 1089456.5.peg.5001.
- Gly-Cys + H2O → L-cysteine + Glycine in the cytosol. Gly-Cys aminopeptidase, encoded by 1089456.5.peg.4191 or (1089456.5.peg.3780 or 1089456.5.peg.4769) or 1089456.5.peg.5001.

Genes: 1089456.5.peg.4191, 1089456.5.peg.3780, 1089456.5.peg.4769, 1089456.5.peg.5001

Subsystem: Peptide metabolism